De Novo Triacylglycerol Biosynthesis TG(14:1(9Z)/18:3(6Z,9Z,12Z)/22:1(13Z)) (SMP0073295, PW074311)

Organism: Bos taurus
Category: Metabolic
Propagated by homology from PW021840

Description:
A triglyceride (TG, triacylglycerol, TAG, or triacylglyceride) is an ester derived from glycerol and three fatty acids. Triglycerides are the main constituents of body fat in humans and other animals, as well as vegetable fat. They are also present in the blood to enable the bidirectional transference of adipose fat and blood glucose from the liver, and are a major component of human skin oils (Wikipedia). De novo biosynthesis of triglycerides is also known as the phosphatidic acid pathway, and it is mainly associated with the liver and adipose tissue. All membrane-localized enzymes are coloured dark green in the image. First, dihydroxyacetone phosphate (or glycerone phosphate) from glycolysis is used by the cytosolic enzyme glycerol-3-phosphate dehydrogenase [NAD(+)] to synthesize sn-glycerol 3-phosphate. Second, the mitochondrial outer membrane enzyme glycerol-3-phosphate acyltransferase esterifies an acyl-group to the sn-1 position of sn-glycerol 3-phosphate to form 1-acyl-sn-glycerol 3-phosphate (lysophosphatidic acid or LPA). The next three steps are localized to the endoplasmic reticulum membrane. The enzyme 1-acyl-sn-glycerol-3-phosphate acyltransferase converts LPA into phosphatidic acid (1,2-diacyl-sn-glycerol 3-phosphate) by esterifying an acyl-group to the sn-2 position of the glycerol backbone. Next, magnesium-dependent phosphatidate phosphatase catalyzes the conversion of phosphatidic acid into diacylglycerol. Last, the enzyme diacylglycerol O-acyltransferase synthesizes triacylglycerol from diacylglycerol and a fatty acyl-CoA.

Reactions:
1. NADH + Dihydroxyacetone phosphate + Hydrogen Ion => NAD + Glycerol 3-phosphate; catalyst: Glycerol-3-phosphate dehydrogenase [NAD(+)], cytoplasmic (GPD1)
2. Myristoleoyl-CoA + Glycerol 3-phosphate => Coenzyme A + LPA(14:1(9Z)/0:0); catalyst: Dihydroxyacetone phosphate acyltransferase (GNPAT)
3. Transport: LPA(14:1(9Z)/0:0) [Mitochondrial Outer Membrane] => LPA(14:1(9Z)/0:0) [Endoplasmic Reticulum Membrane]
4. gamma-Linolenoyl-CoA + LPA(14:1(9Z)/0:0) => Coenzyme A + PA(14:1(9Z)/18:3(6Z,9Z,12Z)); catalyst: 1-acyl-sn-glycerol-3-phosphate acyltransferase alpha (AGPAT1)
5. Water + PA(14:1(9Z)/18:3(6Z,9Z,12Z)) => DG(14:1(9Z)/18:3(6Z,9Z,12Z)/0:0) + Phosphate; catalyst: Lipin 1 (LPIN1)
6. DG(14:1(9Z)/18:3(6Z,9Z,12Z)/0:0) + Erucoyl-CoA => Coenzyme A + TG(14:1(9Z)/18:3(6Z,9Z,12Z)/22:1(13Z)); catalyst: Diacylglycerol O-acyltransferase 1 (DGAT1)

Linked pathways:
Glycolysis via Dihydroxyacetone phosphate

Proteins:
Glycerol-3-phosphate dehydrogenase [NAD(+)], cytoplasmic (GPD1, Q5EA88); Dihydroxyacetone phosphate acyltransferase (GNPAT, A4IF87); Lipin 1 (LPIN1, E1BPE8); Diacylglycerol O-acyltransferase 1 (DGAT1, Q8MK44); 1-acyl-sn-glycerol-3-phosphate acyltransferase alpha (AGPAT1, Q95JH2)

Metabolites:
Coenzyme A; DG(14:1(9Z)/18:3(6Z,9Z,12Z)/0:0); Dihydroxyacetone phosphate; Erucoyl-CoA; Glycerol 3-phosphate; Hydrogen Ion; LPA(14:1(9Z)/0:0); Myristoleoyl-CoA; NAD; NADH; PA(14:1(9Z)/18:3(6Z,9Z,12Z)); Phosphate; TG(14:1(9Z)/18:3(6Z,9Z,12Z)/22:1(13Z)); Water; gamma-Linolenoyl-CoA

References:
PMID 8944226